Glycine, serine and threonine metabolism - Klebsiella pneumoniae subsp. pneumoniae KPNIH31
KEGG pathway kpy00260
Organism: Klebsiella pneumoniae subsp. pneumoniae KPNIH31 (Prokaryotes > Bacteria > Enterobacteria > Klebsiella)
Genes are placed on KEGG's reference pathway by orthology. The organism may not use every step.
Class: Metabolism > Amino acid metabolism

Threonine biosynthesis, aspartate => homoserine => threonine (module M00018, complete in this genome):
1. L-Aspartate => 4-Phospho-L-aspartate. ATP + L-Aspartate <=> ADP + 4-Phospho-L-aspartate (R00480, EC 2.7.2.4). Catalysed by aspartate kinase: KPNIH31_01375; bifunctional aspartokinase / homoserine dehydrogenase 1: thrA (KPNIH31_04230); bifunctional aspartokinase / homoserine dehydrogenase 2: metL (KPNIH31_00455).
2. 4-Phospho-L-aspartate => L-Aspartate 4-semialdehyde. L-Aspartate 4-semialdehyde + Orthophosphate + NADP+ <=> 4-Phospho-L-aspartate + NADPH + H+ (R02291, EC 1.2.1.11). Catalysed by aspartate-semialdehyde dehydrogenase: KPNIH31_13000, KPNIH31_24025.
3. L-Aspartate 4-semialdehyde <=> L-Homoserine. L-Homoserine + NAD+ <=> L-Aspartate 4-semialdehyde + NADH + H+ (R01773, EC 1.1.1.3). Catalysed by bifunctional aspartokinase / homoserine dehydrogenase 1: thrA; bifunctional aspartokinase / homoserine dehydrogenase 2: metL. Alternatively: L-Homoserine + NADP+ <=> L-Aspartate 4-semialdehyde + NADPH + H+ (R01775, EC 1.1.1.3). Catalysed by bifunctional aspartokinase / homoserine dehydrogenase 1: thrA; bifunctional aspartokinase / homoserine dehydrogenase 2: metL.
4. L-Homoserine => O-Phospho-L-homoserine. ATP + L-Homoserine <=> ADP + O-Phospho-L-homoserine (R01771, EC 2.7.1.39). Catalysed by homoserine kinase: KPNIH31_04225.
5. O-Phospho-L-homoserine => L-Threonine. O-Phospho-L-homoserine + H2O <=> L-Threonine + Orthophosphate (R01466, EC 4.2.3.1). Catalysed by threonine synthase: KPNIH31_04220.

Serine biosynthesis, glycerate-3P => serine (module M00020, complete in this genome):
1. 3-Phospho-D-glycerate <=> 3-Phosphonooxypyruvate. 3-Phospho-D-glycerate + NAD+ <=> 3-Phosphonooxypyruvate + NADH + H+ (R01513, EC 1.1.1.95). Catalysed by D-3-phosphoglycerate dehydrogenase / 2-oxoglutarate reductase: KPNIH31_02830, KPNIH31_07435, KPNIH31_12295, KPNIH31_21475.
2. 3-Phosphonooxypyruvate <=> O-Phospho-L-serine. O-Phospho-L-serine + 2-Oxoglutarate <=> 3-Phosphonooxypyruvate + L-Glutamate (R04173, EC 2.6.1.52). Catalysed by phosphoserine aminotransferase: KPNIH31_08985.
3. O-Phospho-L-serine => L-Serine. O-Phospho-L-serine + H2O <=> L-Serine + Orthophosphate (R00582, EC 3.1.3.3). Catalysed by phosphoserine phosphatase: serB (KPNIH31_04310).

Betaine biosynthesis, choline => betaine (module M00555, complete in this genome):
1. Choline => Betaine aldehyde. Choline + Acceptor <=> Betaine aldehyde + Reduced acceptor (R01025, EC 1.1.99.1). Catalysed by choline dehydrogenase: KPNIH31_07165.
2. Betaine aldehyde => Betaine. Betaine aldehyde + NAD+ + H2O <=> Betaine + NADH + 2 H+ (R02565, EC 1.2.1.8). Catalysed by betaine-aldehyde dehydrogenase: KPNIH31_07170. Alternatively: Betaine aldehyde + NADP+ + H2O <=> Betaine + NADPH + 2 H+ (R02566, EC 1.2.1.8). Catalysed by betaine-aldehyde dehydrogenase: KPNIH31_07170.

Glycine cleavage system (module M00621, complete in this genome):
1. Glycine + Lipoylprotein <=> [Protein]-S8-aminomethyldihydrolipoyllysine + CO2 (R03425, EC 1.4.4.2). Catalysed by glycine cleavage system P protein (glycine dehydrogenase): KPNIH31_21430.
2. [Protein]-S8-aminomethyldihydrolipoyllysine + Tetrahydrofolate <=> Dihydrolipoylprotein + 5,10-Methylenetetrahydrofolate + Ammonia (R04125, EC 2.1.2.10). Catalysed by glycine cleavage system T protein (aminomethyltransferase): gcvT (KPNIH31_21440).
3. Dihydrolipoylprotein => Lipoylprotein. Dihydrolipoylprotein + NAD+ <=> Lipoylprotein + NADH + H+ (R03815, EC 1.8.1.4). Catalysed by dihydrolipoyl dehydrogenase: KPNIH31_02800, KPNIH31_03580.
4. From the substrate of step 2: Glycine + Tetrahydrofolate => Ammonia + 5,10-Methylenetetrahydrofolate. Glycine + Tetrahydrofolate + NAD+ <=> 5,10-Methylenetetrahydrofolate + Ammonia + CO2 + NADH + H+ (R01221, EC 1.4.1.27). Catalysed by glycine cleavage system P protein (glycine dehydrogenase): KPNIH31_21430; dihydrolipoyl dehydrogenase: KPNIH31_02800, KPNIH31_03580; glycine cleavage system T protein (aminomethyltransferase): gcvT; glycine cleavage system H protein: KPNIH31_21435.

Cysteine biosynthesis, homocysteine + serine => cysteine (module M00338, complete in this genome):
1. L-Serine + L-Homocysteine => L-Cystathionine. L-Serine + L-Homocysteine <=> L-Cystathionine + H2O (R01290, EC 4.2.1.22). Catalysed by cystathionine beta-synthase: KPNIH31_21765.
2. L-Cystathionine <=> L-Cysteine. L-Cystathionine + H2O <=> L-Cysteine + Ammonia + 2-Oxobutanoate (R01001, EC 4.4.1.1). Catalysed by cystathionine gamma-lyase: KPNIH31_21770.

Further reactions:
- L-Aspartate 4-semialdehyde => L-2,4-Diaminobutanoate. L-Glutamate + L-Aspartate 4-semialdehyde <=> 2-Oxoglutarate + L-2,4-Diaminobutanoate (R06977, EC 2.6.1.76). Catalysed by diaminobutyrate-2-oxoglutarate transaminase: KPNIH31_13165.
- Glycine <=> L-Serine. 5,10-Methylenetetrahydrofolate + Glycine + H2O <=> Tetrahydrofolate + L-Serine (R00945, EC 2.1.2.1). Catalysed by glycine hydroxymethyltransferase: KPNIH31_19140.
- L-Serine => Pyruvate. L-Serine <=> Pyruvate + Ammonia (R00220, EC 4.3.1.17, 4.3.1.19). Catalysed by L-serine dehydratase: KPNIH31_16045, KPNIH31_20460; threonine dehydratase: KPNIH31_00645, KPNIH31_15850.
- L-2,4-Diaminobutanoate => 1,3-Diaminopropane. L-2,4-Diaminobutanoate <=> 1,3-Diaminopropane + CO2 (R07650, EC 4.1.1.86). Catalysed by L-2,4-diaminobutyrate decarboxylase: KPNIH31_13170.
- L-Threonine <=> Glycine. L-Threonine <=> Glycine + Acetaldehyde (R00751, EC 4.1.2.48). Catalysed by threonine aldolase: KPNIH31_08815.
- Glycine <=> L-2-Amino-3-oxobutanoic acid. Acetyl-CoA + Glycine <=> CoA + L-2-Amino-3-oxobutanoic acid (R00371, EC 2.3.1.29). Catalysed by glycine C-acetyltransferase: KPNIH31_24870.
- Aminoacetone => Methylglyoxal. Aminoacetone + H2O + Oxygen <=> Methylglyoxal + Ammonia + Hydrogen peroxide (R02529, EC 1.4.3.21). Catalysed by primary-amine oxidase: tynA (KPNIH31_11390).
- Glycine <=> L-Allothreonine. L-Allothreonine <=> Glycine + Acetaldehyde (R06171, EC 4.1.2.48). Catalysed by threonine aldolase: KPNIH31_08815.
- L-Allothreonine => L-2-Amino-3-oxobutanoic acid. L-Allothreonine + NADP+ <=> L-2-Amino-3-oxobutanoic acid + NADPH + H+ (R10851, EC 1.1.1.381). Catalysed by 3-hydroxy acid dehydrogenase / malonic semialdehyde reductase: KPNIH31_12045.
- L-Threonine => 2-Oxobutanoate. L-Threonine <=> 2-Oxobutanoate + Ammonia (R00996, EC 4.3.1.19). Catalysed by threonine dehydratase: KPNIH31_00645, KPNIH31_15850.
- L-Threonine => L-2-Amino-3-oxobutanoic acid. L-Threonine + NAD+ <=> L-2-Amino-3-oxobutanoic acid + NADH + H+ (R01465, EC 1.1.1.103). Catalysed by threonine 3-dehydrogenase: tdh (KPNIH31_24865).
- L-Serine <=> D-Serine (R00589, EC 5.1.1.10). Catalysed by amino-acid racemase: KPNIH31_20990.
- D-Serine <=> Pyruvate. D-Serine <=> Pyruvate + Ammonia (R00221, EC 4.3.1.18). Catalysed by D-serine dehydratase: KPNIH31_25545.
- L-Serine => L-Cysteine. L-Serine + Hydrogen sulfide <=> L-Cysteine + H2O (R00891, EC 4.2.1.22). Catalysed by cystathionine beta-synthase: KPNIH31_21765.
- L-Serine => Phosphatidylserine. CDP-diacylglycerol + L-Serine <=> CMP + Phosphatidylserine (R01800, EC 2.7.8.8). Catalysed by CDP-diacylglycerol---serine O-phosphatidyltransferase: pssA (KPNIH31_19310).
- L-Serine => L-Tryptophan. L-Serine + Indoleglycerol phosphate <=> L-Tryptophan + D-Glyceraldehyde 3-phosphate + H2O (R02722, EC 4.2.1.20). Catalysed by tryptophan synthase alpha chain: KPNIH31_10620; tryptophan synthase beta chain: KPNIH31_10625.
- D-Glycerate <=> Hydroxypyruvate. D-Glycerate + NAD+ <=> Hydroxypyruvate + NADH + H+ (R01388, EC 1.1.1.81). Catalysed by glyoxylate/hydroxypyruvate/2-ketogluconate reductase: KPNIH31_24635; glyoxylate/hydroxypyruvate reductase: ghrA (KPNIH31_09560), KPNIH31_19570.
- D-Glycerate <=> Hydroxypyruvate. D-Glycerate + NADP+ <=> Hydroxypyruvate + NADPH + H+ (R01392, EC 1.1.1.79, 1.1.1.81). Catalysed by glyoxylate/hydroxypyruvate/2-ketogluconate reductase: KPNIH31_24635; glyoxylate/hydroxypyruvate reductase: ghrA, KPNIH31_19570.
- D-Glycerate => 2-Phospho-D-glycerate. D-Glycerate + ATP <=> 2-Phospho-D-glycerate + ADP (R08572, EC 2.7.1.165). Catalysed by glycerate 2-kinase: KPNIH31_12635, KPNIH31_20405, KPNIH31_22715.
- 2-Phospho-D-glycerate <=> 3-Phospho-D-glycerate (R01518, EC 5.4.2.11, 5.4.2.12). Catalysed by 2,3-bisphosphoglycerate-dependent phosphoglycerate mutase: gpmA (KPNIH31_08075); 2,3-bisphosphoglycerate-independent phosphoglycerate mutase: KPNIH31_24845; 2,3-bisphosphoglycerate-dependent phosphoglycerate mutase: KPNIH31_04275.

Modules complete in this genome:
- Serine biosynthesis, glycerate-3P => serine (M00020)
- Cysteine biosynthesis, homocysteine + serine => cysteine (M00338)
- Threonine biosynthesis, aspartate => homoserine => threonine (M00018)
- Betaine biosynthesis, choline => betaine (M00555)
- Glycine cleavage system (M00621)
